One subsystem of Path2Models BMID000000141753, a genome-scale metabolic model of Rickettsia rickettsii str. Hlp#2: 11 reactions and 11 genes.
The model assigns no subsystems; reactions are grouped by the KEGG pathway of their KEGG reaction, so a group may be only a fragment of its pathway. Arrows are two-way because the pipeline did not curate directions.

1. succinyl-CoA:glycine C-succinyltransferase (decarboxylating), EC 2.3.1.37
   H(+) + glycine + succinyl-CoA(5-) <-> CoA + CO(2) + 5-aminolevulinate  (intracellular)
   Genes: RPK_07120
   KEGG R00830

2. 5-aminolevulinate hydro-lyase (adding 5-aminolevulinate and cyclizing; porphobilinogen-forming), EC 4.2.1.24
   H(+) + 2 H2O + porphobilinogen(1-) <-> 2 5-aminolevulinate  (intracellular)
   Genes: RPK_04370
   KEGG R00036

3. coproporphyrinogen-III:S-adenosyl-L-methionine oxidoreductase(decarboxylating), EC 1.3.99.22
   2 CO(2) + 2 5'-deoxyadenosine + protoporphyrinogen(2-) + 2 L-methionine zwitterion <-> 2 S-adenosyl-L-methionine + coproporphyrinogen III(4-)  (intracellular)
   Genes: RPK_01210 or RPK_07490
   KEGG R06895

4. Coproporphyrinogen:oxygen oxidoreductase(decarboxylating), EC 1.3.3.3
   2 H(+) + dioxygen + coproporphyrinogen III(4-) <-> 2 CO(2) + 2 H2O + protoporphyrinogen(2-)  (intracellular)
   Genes: RPK_07490 or RPK_01210
   KEGG R03220

5. Uroporphyrinogen-III carboxy-lyase, EC 4.1.1.37
   4 H(+) + uroporphyrinogen III(8-) <-> 4 CO(2) + coproporphyrinogen III(4-)  (intracellular)
   Genes: RPK_07515
   KEGG R03197

6. Uroporphyrinogen I carboxy-lyase, EC 4.1.1.37
   4 H(+) + uroporphyrinogen I <-> 4 CO(2) + coproporphyrinogen I  (intracellular)
   Genes: RPK_07515
   KEGG R04972

7. protoheme IX farnesyltransferase, EC 2.5.1.-
   H2O + heme b + Farnesyl diphosphate <-> diphosphate(3-) + ferroheme o  (intracellular)
   Genes: RPK_03815
   KEGG R07411

8. R07412
   ferroheme o <-> heme a  (intracellular)
   Genes: RPK_01910
   KEGG R07412

9. L-glutamate:tRNA(Glu) ligase (AMP-forming), EC 6.1.1.17, 6.1.1.24
   ATP + L-glutamate + tRNA(Glu) <-> diphosphate(3-) + AMP + L-glutamyl-tRNA(Glu)  (intracellular)
   Genes: RPK_03940 or RPK_05280
   KEGG R05578

10. protoheme ferro-lyase (protoporphyrin-forming), EC 4.99.1.1
   2 H(+) + heme b <-> Fe(2+) + Protoporphyrin  (intracellular)
   Genes: RPK_07510
   KEGG R00310

11. porphobilinogen:(4-[2-carboxyethyl]-3-[carboxymethyl]pyrrol-2-yl)methyltransferase (hydrolysing), EC 2.5.1.61, 4.2.1.24, 4.3.1.8
   H2O + 4 porphobilinogen(1-) <-> 4 NH4(+) + preuroporphyrinogen(8-)  (intracellular)
   Genes: RPK_02285
   KEGG R00084

Subsystem: Porphyrin and chlorophyll metabolism